Valine, leucine and isoleucine degradation in Streptococcus pneumoniae (strain Taiwan19F-14)
Subsystem of Path2Models BMID000000141024, a genome-scale metabolic model of Streptococcus pneumoniae (strain Taiwan19F-14). It holds 14 reactions and 8 genes.
The model assigns no subsystems; reactions are grouped by the KEGG pathway of their KEGG reaction, so a group may be only a fragment of its pathway. Arrows are two-way because the pipeline did not curate directions.

reaction | equation | compartment | EC | gene rule | PMID
L-Isoleucine:oxygen oxidoreductase (deaminating) | H2O + L-isoleucine zwitterion + dioxygen ⇌ NH4(+) + hydrogen peroxide + (S)-3-methyl-2-oxovalerate | intracellular | 1.4.3.2 | SPT_1348 | -
L-Isoleucine:2-oxoglutarate aminotransferase | 2-oxoglutarate + L-isoleucine zwitterion ⇌ (S)-3-methyl-2-oxovalerate + L-glutamate | intracellular | 2.6.1.42, 2.6.1.67 | SPT_1348 or MetaCyc_GI07_1313_MONOMER | -
R07603 | 2 H(+) + (S)-3-methyl-2-oxovalerate + Thiamine diphosphate ⇌ CO(2) + 2-Methyl-1-hydroxybutyl-TPP | intracellular | 1.2.4.4 | SPT_1187 | -
R07604 | H(+) + [Dihydrolipoyllysine-residue (2-methylpropanoyl)transferase] S-(2-methylbutanoyl)dihydrolipoyllysine + Thiamine diphosphate ⇌ 2-Methyl-1-hydroxybutyl-TPP + Enzyme N6-(lipoyl)lysine | intracellular | 1.2.4.4 | SPT_1187 | -
enzyme N6-(dihydrolipoyl)lysine:NAD+ oxidoreductase | H(+) + NADH(2-) + Enzyme N6-(lipoyl)lysine ⇌ dihydrolipoylprotein + NAD(+) | intracellular | 1.8.1.4 | SPT_1187 or SPT_1188 or SPT_1189 or SPT_1190 | -
(S)-2-methylbutanoyl-CoA:enzyme N6-(dihydrolipoyl)lysine S-(2-methylbutanoyl)transferase | dihydrolipoylprotein + 2-methylbutanoyl-CoA ⇌ CoA + [Dihydrolipoyllysine-residue (2-methylpropanoyl)transferase] S-(2-methylbutanoyl)dihydrolipoyllysine | intracellular | 2.3.1.168 | SPT_1187 | -
L-leucine:NAD+ oxidoreductase (deaminating) | H(+) + NADH(2-) + NH4(+) + 4-methyl-2-oxopentanoate ⇌ L-leucine zwitterion + H2O + NAD(+) | intracellular | 1.4.1.9 | SPT_1348 | -
L-Leucine:2-oxoglutarate aminotransferase | 4-methyl-2-oxopentanoate + L-glutamate ⇌ L-leucine zwitterion + 2-oxoglutarate | intracellular | 2.6.1.42, 2.6.1.6, 2.6.1.67 | SPT_1348 or MetaCyc_GI07_1313_MONOMER | -
L-Valine:2-oxoglutarate aminotransferase | 3-methyl-2-oxobutanoate + L-glutamate ⇌ L-valine zwitterion + 2-oxoglutarate | intracellular | 2.6.1.42, 2.6.1.6 | SPT_1348 or SPT_1974 or MetaCyc_GI07_1313_MONOMER | -
L-3-amino-isobutanoate:2-oxoglutarate aminotransferase | 2-oxoglutarate + (S)-3-aminoisobutyric acid zwitterion ⇌ L-glutamate + (S)-methylmalonate semialdehyde | intracellular | 2.6.1.22 | - | -
3-Hydroxy-2-methylpropanoate:NAD+ oxidoreductase | 3-hydroxy-2-isobutyrate + NAD(+) ⇌ H(+) + NADH(2-) + (S)-methylmalonate semialdehyde | intracellular | 1.1.1.31, 1.1.1.35 | - | -
L-Valine:NAD+ oxidoreductase(deaminating) | H(+) + NADH(2-) + NH4(+) + 3-methyl-2-oxobutanoate ⇌ L-valine zwitterion + H2O + NAD(+) | intracellular | 1.4.1.23, 1.4.1.9 | SPT_1348 or SPT_1974 | -
acetyl-CoA:acetoacetyl-CoA C-acetyltransferase (thioester-hydrolysing, carboxymethyl-forming) | H(+) + CoA + (3S)-3-hydroxy-3-methylglutaryl-CoA(5-) ⇌ acetoacetyl-CoA(4-) + H2O + acetyl-CoA(4-) | intracellular | 2.3.3.10, 4.1.3.5 | SPT_1665 | -
(S)-3-hydroxy-3-methylglutaryl-CoA acetoacetate-lyase (acetyl-CoA-forming) | acetoacetate + acetyl-CoA(4-) ⇌ (3S)-3-hydroxy-3-methylglutaryl-CoA(5-) | intracellular | 4.1.3.4 | - | -